# Basal transcription factors - Plasmodium falciparum HB3
KEGG pathway pfh03022
Organism: Plasmodium falciparum HB3 (Eukaryotes > Protists > Alveolates > Apicomplexans)
Derived from the reference map by orthology, which does not show that the pathway is active here.
Class: Genetic Information Processing > Transcription

[Genes]
* PFHG_00387: conserved hypothetical protein [K03124]
* PFHG_00899: transcription initiation factor TFiid [K03120]
* PFHG_04562: hypothetical protein [K03142]
* PFHG_03061: conserved hypothetical protein [K03143]
* PFHG_02159: conserved hypothetical protein [K03144]
* PFHG_02514: hypothetical protein similar to RAD25 [K10843; EC 5.6.2.4]
* PFHG_05245: conserved hypothetical protein [K10845]
* PFHG_04457: conserved hypothetical protein [K02202; EC 2.7.11.22, 2.7.11.23]
* PFHG_00184: conserved hypothetical protein [K10842]

[Related pathways]
* RNA polymerase; Nucleotide excision repair
